A KEGG organism pathway
Organism: Pseudomonas putida S16 (Prokaryotes > Bacteria > other Gammaproteobacteria > Pseudomonas)
The steps and any description are KEGG's general ones. This genome's genes are matched to them by orthology.

[Genes]
- PPS_0349: DNA polymerase III, epsilon subunit [K02342; EC 2.7.7.7]
- PPS_3538: DNA polymerase III, epsilon subunit [K02342; EC 2.7.7.7]
- PPS_4607: DNA polymerase III, epsilon subunit [K02342; EC 2.7.7.7]
- PPS_1201: DNA polymerase III, alpha subunit [K02337; EC 2.7.7.7]
- PPS_3659: DNA polymerase III, gamma and tau subunits [K02343; EC 2.7.7.7]
- PPS_1553: DNA polymerase III, delta subunit [K02341; EC 2.7.7.7]
- PPS_4638: DNA polymerase III, delta subunit [K02340; EC 2.7.7.7]
- PPS_1007: DNA polymerase III subunit chi [K02339; EC 2.7.7.7]
- PPS_0010: DNA polymerase III, beta subunit [K02338; EC 2.7.7.7]
- PPS_2459: putative replication protein O [K02314; EC 5.6.2.3]
- PPS_4717: replicative DNA helicase [K02314; EC 5.6.2.3]
- PPS_0384: DNA primase [K02316; EC 2.7.7.101]
- PPS_0481: single-stranded DNA-binding protein [K03111]
- PPS_2367: single-stranded DNA-binding protein [K03111]
- PPS_3539: ribonuclease H [K03469; EC 3.1.26.4]
- PPS_1200: ribonuclease HII [K03470; EC 3.1.26.4]
- PPS_0088: DNA polymerase I [K02335; EC 2.7.7.7]
- PPS_3678: NAD-dependent DNA ligase LigA [K01972; EC 6.5.1.2]
- PPS_4812: NAD-dependent DNA ligase LigB [K01972; EC 6.5.1.2]

This pathway is DNA replication - Pseudomonas putida S16.
KEGG pathway ppt03030
Class: Genetic Information Processing > Replication and repair
